Propanoate metabolism in Alistipes sp. 56_sp_Nov_56_25
Subsystem of 1896969.0 (lanl/friendlyNets), a genome-scale metabolic model of Alistipes sp. 56_sp_Nov_56_25. It holds 4 reactions and 5 genes.
The model file names no subsystems; reactions are grouped by the subsystem or pathway that their identifiers have in BiGG, VMH, KEGG or MetaCyc, so a group may be only a fragment of its pathway.

1. (S)-methylmalonyl-CoA carboxy-lyase (propanoyl-CoA-forming), EC 4.1.1.41, 4.1.1.94, 7.2.4.3
   D-methylmalonyl-CoA + H+ -> Propionyl-CoA + CO2  (cytosol)
   Genes: OKY83411.1 or OKY83408.1

2. propanoyl-CoA:formate C-propanoyltransferase, EC 2.3.1.-, 2.3.1.54
   2-Oxobutyrate + CoA <-> Formate + Propionyl-CoA  (cytosol)
   Genes: OKY87188.1

3. glycerone-phosphate phosphate-lyase (methylglyoxal-forming), EC 4.2.3.3
   Glycerone-phosphate -> 2-Oxopropanal + Phosphate  (cytosol)
   Genes: OKY87855.1

4. aldose reductase (methylglyoxal), EC 1.1.1.-
   NADPH + H+ + 2-Oxopropanal <-> Acetol + NADP  (cytosol)
   Genes: OKY88214.1

Genes: OKY83411.1, OKY83408.1, OKY87188.1, OKY87855.1, OKY88214.1